One subsystem of AGORA2 Bacillus atrophaeus 1013 1, a genome-scale metabolic model of Bacillus atrophaeus 1013 1, version 2.01: 10 reactions and 15 genes.

reaction | equation | compartment | EC | gene rule | PMID
glutamate-1-semialdehyde aminotransferase | L-Glutamate 1-semialdehyde ⇌ 5-Amino-4-oxopentanoate | cytosol | 5.4.3.8 | BATR131_RS15330 or BATR131_RS18790 | -
Porphobilinogen Synthase | 2 5-Amino-4-oxopentanoate → 2 H2O + H+ + Porphobilinogen | cytosol | 4.2.1.24 | BATR131_RS18785 | -
Hydroxymethylbilane Synthase | H2O + 4 Porphobilinogen → Hydroxymethylbilane + 4 Ammonium | cytosol | 2.5.1.61, 4.3.1.8 | BATR131_RS18775 | -
Uroporphyrinogen-Iii Synthase | Hydroxymethylbilane → H2O + Uroporphyrinogen III | cytosol | 4.2.1.75 | (BATR131_RS01900 or WP_003327493.1 or BATR131_RS18780) or (BATR131_RS09330 or WP_003325495.1) | -
Uroporphyrinogen Decarboxylase (Uroporphyrinogen Iii) | 4 H+ + Uroporphyrinogen III → 4 CO2 + Coproporphyrinogen III | cytosol | 4.1.1.37 | BATR131_RS02935 | -
Coproporphyrinogen Oxidase (O2 Required) | Coproporphyrinogen III + 2 H+ + O2 → 2 CO2 + 2 H2O + Protoporphyrinogen IX | cytosol | 1.3.3.3 | BATR131_RS08655 | -
protoporphyrin hydrolase | 3 O2 + 2 Protoporphyrinogen IX → 6 H2O + 2 Protoporphyrin | cytosol | 1.3.3.4 | BATR131_RS02945 | -
Ferrochelatase, Cytosol | Fe2+ + Protoporphyrin → 2 H+ + Protoheme | cytosol | - | BATR131_RS02940 | -
Heme O synthase | Farnesyl diphosphate + H2O + Protoheme → Heme O + Diphosphate | cytosol | 2.5.1.- | BATR131_RS05315 or BATR131_RS03265 | -
uroporphyrinogen decarboxylase (uroporphyrinogen I) | UroporphyrinogenI + 4 H+ → 4 CO2 + Coproporphyrinogen I | cytosol | 4.1.1.37 | BATR131_RS02935 | -

Subsystem: Heme synthesis